Purine catabolism in Salmonella enterica subsp enterica serovar Tennessee str CDC07 0191
Subsystem of AGORA2 Salmonella enterica subsp enterica serovar Tennessee str CDC07 0191, a genome-scale metabolic model of Salmonella enterica subsp enterica serovar Tennessee str CDC07 0191, version 2.01. It holds 13 reactions and 12 genes.

1. 5aizc decarboxylase (5AIZCDC), EC 4.1.1.21
   5-amino-1-(5-phospho-D-ribosyl)imidazole-4-carboxylate + H+ -> 5-amino-1-(5-phospho-D-ribosyl)imidazole + CO2  (cytosol)
   Genes: (Z027_RS0117210 and Z027_RS0117205) or Z027_RS0117210 or Z027_RS0117205
   MetaNetX MNXR81638

2. Adenosine Deaminase (ADA), EC 3.5.4.4
   Adenosine + H2O + H+ -> Inosine + Ammonium  (cytosol)
   Genes: Z027_RS0112925
   Rhea 24411; KEGG R01560; MetaNetX MNXR95432

3. Purine-Nucleoside Phosphorylase (Inosine) (PUNP5), EC 2.4.2.1, 2.4.2.15
   Inosine + phosphate <-> Hypoxanthine + alpha-D-Ribose 1-phosphate  (cytosol)
   Genes: Z027_RS0120155 or Z027_RS0107240
   Rhea 27649; KEGG R01863; MetaNetX MNXR103347

4. Purine-Nucleoside Phosphorylase (Deoxyinosine) (PUNP6), EC 2.4.2.1, 2.4.2.4
   Deoxyinosine + phosphate <-> 2-Deoxy-D-ribose 1-phosphate + Hypoxanthine  (cytosol)
   Genes: Z027_RS0120155 or Z027_RS0107240
   Rhea 27753; KEGG R02748; MetaNetX MNXR103348

5. Purine-Nucleoside Phosphorylase (Deoxyadenosine) (PUNP2), EC 2.4.2.1
   2-deoxyadenosine + phosphate <-> 2-Deoxy-D-ribose 1-phosphate + Adenine  (cytosol)
   Genes: Z027_RS0120155 or Z027_RS0107240
   Rhea 27745; KEGG R02557; MetaNetX MNXR103344

6. Purine-Nucleoside Phosphorylase (Deoxyguanosine) (PUNP4), EC 2.4.2.1, 2.4.2.4
   Deoxyguanosine + phosphate <-> 2-Deoxy-D-ribose 1-phosphate + Guanine  (cytosol)
   Genes: Z027_RS0120155 or Z027_RS0107240
   Rhea 27741; KEGG R01969; MetaNetX MNXR103346

7. Purine-Nucleoside Phosphorylase (Guanosine) (PUNP3), EC 2.4.2.1, 2.4.2.15
   Guanosine + phosphate <-> Guanine + alpha-D-Ribose 1-phosphate  (cytosol)
   Genes: Z027_RS0120155 or Z027_RS0107240
   Rhea 13236; KEGG R02147; MetaNetX MNXR103345

8. adenosine hydrolase (ADNUC), EC 3.2.2.8
   Adenosine + H2O -> Adenine + D-ribose  (cytosol)
   Genes: Z027_RS0119745
   MetaNetX MNXR68287

9. allantoinase (ALLTN), EC 3.5.2.5
   Allantoin + H2O -> allantoate + H+  (cytosol)
   Genes: Z027_RS0117260
   MetaNetX MNXR81659

10. 5-Nucleotidase (IMP) (NTD11), EC 3.1.3.5, 3.1.3.99
   H2O + IMP -> Inosine + phosphate  (cytosol)
   Genes: Z027_RS0117405 or Z027_RS0122605
   Rhea 27721; KEGG R01126; MetaNetX MNXR102030

11. ureidoglycolate dehydrogenase (URDGLYCD), EC 1.1.1.154
   NAD+ + (-)-Ureidoglycolate -> H+ + NADH + Oxalureate  (cytosol)
   Genes: Z027_RS0117235
   MetaNetX MNXR5296

12. (S)-urdglyc[c]:nad[c]P+ oxidoreductase (URDGLYCR), EC 1.1.1.154
   NADP+ + (-)-Ureidoglycolate <-> H+ + NADPH + Oxalureate  (cytosol)
   Genes: Z027_RS0117235
   MetaNetX MNXR6856

13. Xanthine phosphoribosyltransferase, reversible (XPPTr), EC 2.4.2.22, 2.4.2.8
   Diphosphate + Xanthosine 5-phosphate <-> 5-Phospho-alpha-D-ribose 1-diphosphate + Xanthine  (cytosol)
   Genes: Z027_RS0119135 or Z027_RS0118240
   MetaNetX MNXR70076

Genes: Z027_RS0117210, Z027_RS0117205, Z027_RS0112925, Z027_RS0119745, Z027_RS0117260, Z027_RS0117405, Z027_RS0122605, Z027_RS0120155, Z027_RS0107240, Z027_RS0117235, Z027_RS0119135, Z027_RS0118240